Lactobacillus senioris DSM 24302 = JCM 17472 (Tjmoutinho/Lactobacillus): Pyruvate metabolism
Organism: Lentilactobacillus senioris DSM 24302 = JCM 17472
9 reactions and 16 genes.
The model file names no subsystems; reactions are grouped by the subsystem or pathway that their identifiers have in BiGG, VMH, KEGG or MetaCyc, so a group may be only a fragment of its pathway.

1. (R)-Lactate:ferricytochrome-c 2-oxidoreductase (rxn00146_c), EC 1.1.2.4
   2 Cytochrome c3+ + D-Lactate ⇌ Pyruvate + 2 H+ + 2 Cytochrome c2+  (cytosol)
   Genes: 1423802_._3_._peg_._41 or 1423802_._3_._peg_._42

2. Pyruvate:oxygen 2-oxidoreductase (phosphorylating) (rxn00152_c), EC 1.2.3.3
   O2 + Phosphate + Pyruvate + H+ → CO2 + H2O2 + Acetylphosphate  (cytosol)
   Genes: 1423802_._3_._peg_._2037 or 1423802_._3_._peg_._353 or 1423802_._3_._peg_._355

3. diphosphate:acetate phosphotransferase (rxn00230_c), EC 2.7.2.12
   PPi + Acetate ⇌ Phosphate + Acetylphosphate  (cytosol)
   Genes: 1423802_._3_._peg_._1629 or 1423802_._3_._peg_._1771 or 1423802_._3_._peg_._1772

4. (R)-Lactate:NAD+ oxidoreductase (rxn00500_c), EC 1.1.1.28
   NAD + D-Lactate ⇌ NADH + Pyruvate + H+  (cytosol)
   Genes: (1423802_._3_._peg_._41 or 1423802_._3_._peg_._42) or (1423802_._3_._peg_._41 or 1423802_._3_._peg_._42)

5. (S)-Lactate:ferricytochrome-c 2-oxidoreductase (rxn00145_c), EC 1.1.2.3
   2 Cytochrome c3+ + L-Lactate ⇌ Pyruvate + 2 H+ + 2 Cytochrome c2+  (cytosol)
   Genes: 1423802_._3_._peg_._2116

6. ATP:pyruvate,phosphate phosphotransferase (rxn00151_c), EC 2.7.9.1
   ATP + Phosphate + Pyruvate ⇌ PPi + AMP + Phosphoenolpyruvate + 2 H+  (cytosol)
   Genes: 1423802_._3_._peg_._1619 or 1423802_._3_._peg_._1621 or 1423802_._3_._peg_._1622

7. oxaloacetate carboxy-lyase (pyruvate-forming) (rxn00162_c), EC 1.1.1.38, 1.1.1.40, 4.1.1.112
   Oxaloacetate + H+ → CO2 + Pyruvate  (cytosol)
   Genes: 1423802_._3_._peg_._643

8. (S)-malate:NAD+ oxidoreductase (decarboxylating) (rxn00159_c), EC 1.1.1.38, 1.1.1.39
   NAD + L-Malate → NADH + CO2 + Pyruvate  (cytosol)
   Genes: 1423802_._3_._peg_._990 or 1423802_._3_._peg_._991

9. (S)-lactate acetaldehyde-lyase (formate-forming) (rxn00542_c), EC 4.1.2.36
   L-Lactate ⇌ Formate + Acetaldehyde  (cytosol)
   Genes: 1423802_._3_._peg_._1861